flavin biosynthesis II (archaea) in Lactiplantibacillus plantarum WCFS1
Subsystem of LPL_RA10 (Devlin-Moyer/macaw), a genome-scale metabolic model of Lactiplantibacillus plantarum WCFS1. It holds 4 reactions and 4 genes.

1. FAD synthetase;FMN adenylyltransferase, EC 2.7.7.2
   ATP + FMN + H+ -> FAD + diphosphate  (system)
   Genes: lp_2031

2. 5-amino-6-(5-phospho-D-ribitylamino)uracil phosphatase, EC 3.1.3.104
   5-amino-6-(5-phospho-D-ribitylamino)uracil + H2O -> 5-amino-6-(D-ribitylamino)uracil + phosphate  (system)
   Genes: lp_0395

3. 6,7-dimethyl-8-ribityllumazine synthase, EC 2.5.1.78
   5-amino-6-(D-ribitylamino)uracil + 1-deoxy-L-glycero-tetrulose 4-phosphate -> 6,7-dimethyl-8-(1-D-ribityl)lumazine + H+ + phosphate + 2 H2O  (system)
   Genes: lp_1438

4. riboflavine synthetase;riboflavin synthase;riboflaving synthase, EC 2.5.1.9
   2 6,7-dimethyl-8-(1-D-ribityl)lumazine + H+ -> 5-amino-6-(D-ribitylamino)uracil + riboflavin  (system)
   Genes: lp_1436